GCF_022693425.1 (pascalaldo/bigg_models_data): Cell Envelope Biosynthesis
Organism: an organism or community that the file does not name
17 reactions and 22 genes.
The model file names no subsystems; reactions are grouped by the subsystem or pathway that their identifiers have in BiGG, VMH, KEGG or MetaCyc, so a group may be only a fragment of its pathway.

reaction | equation | compartment | EC | gene rule | PMID
D-alanine-D-alanine ligase (reversible) | 2 D-Alanine + ATP <=> ADP + D-Alanyl-D-alanine + H+ + Phosphate | cytosol | 6.3.2.4 | CLOINNGCF_022693425_05505 or CLOINNGCF_022693425_19840 | -
UDP-N-acetylmuramoyl-L-alanyl-D-glutamyl-meso-2,6-diaminopimeloyl-D-alanyl-D-alanine synthetase | D-Alanyl-D-alanine + ATP + UDP-N-acetylmuramoyl-L-alanyl-D-gamma-glutamyl-meso-2,6-diaminopimelate => ADP + H+ + Phosphate + UDP-N-acetylmuramoyl-L-alanyl-D-glutamyl-meso-2,6-diaminopimeloyl-D-alanyl-D-alanine | cytosol | 6.3.2.10 | CLOINNGCF_022693425_03135 or CLOINNGCF_022693425_05500 | -
Phospho-N-acetylmuramoyl-pentapeptide-transferase (meso-2,6-diaminopimelate) | Undecaprenyl phosphate + UDP-N-acetylmuramoyl-L-alanyl-D-glutamyl-meso-2,6-diaminopimeloyl-D-alanyl-D-alanine => Undecaprenyl-diphospho-N-acetylmuramoyl-L-alanyl-D-glutamyl-meso-2,6-diaminopimeloyl-D-alanyl-D-alanine + UMP | cytosol | 2.7.8.13 | CLOINNGCF_022693425_11015 | -
UDP-N-acetylglucosamine-N-acetylmuramyl-(pentapeptide)pyrophosphoryl-undecaprenol N-acetylglucosamine transferase | UDP-N-acetyl-D-glucosamine + Undecaprenyl-diphospho-N-acetylmuramoyl-L-alanyl-D-glutamyl-meso-2,6-diaminopimeloyl-D-alanyl-D-alanine => H+ + Undecaprenyl-diphospho-N-acetylmuramoyl-(N-acetylglucosamine)-L-ala-D-glu-meso-2,6-diaminopimeloyl-D-ala-D-ala + UDP | cytosol | 2.4.1.227 | CLOINNGCF_022693425_13990 | -
Glucosamine-1-phosphate N-acetyltransferase | Acetyl-CoA + D-Glucosamine 1-phosphate => N-Acetyl-D-glucosamine 1-phosphate + CoA + H+ | cytosol | 2.3.1.157, 2.3.1.4 | CLOINNGCF_022693425_01605 or CLOINNGCF_022693425_08900 | -
UDP-N-acetylglucosamine diphosphorylase | N-Acetyl-D-glucosamine 1-phosphate + H+ + UTP => Diphosphate + UDP-N-acetyl-D-glucosamine | cytosol | 2.7.7.23 | CLOINNGCF_022693425_01605 or CLOINNGCF_022693425_08900 | -
UDP-N-acetylglucosamine 1-carboxyvinyltransferase | Phosphoenolpyruvate + UDP-N-acetyl-D-glucosamine => Phosphate + UDP-N-acetyl-3-O-(1-carboxyvinyl)-D-glucosamine | cytosol | 2.5.1.7 | CLOINNGCF_022693425_15990 | -
UDP-N-acetylenolpyruvoylglucosamine reductase | H+ + NADPH + UDP-N-acetyl-3-O-(1-carboxyvinyl)-D-glucosamine => NADP+ + UDP-N-acetylmuramate | cytosol | 1.3.1.98 | CLOINNGCF_022693425_13995 or CLOINNGCF_022693425_20035 | -
UDP-N-acetylmuramoyl-L-alanine synthetase | L-Alanine + ATP + UDP-N-acetylmuramate => ADP + H+ + Phosphate + UDP-N-acetylmuramoyl-L-alanine | cytosol | 6.3.2.8 | CLOINNGCF_022693425_18995 | -
UDP-N-acetylmuramoyl-L-alanyl-D-glutamate synthetase | ATP + D-Glutamate + UDP-N-acetylmuramoyl-L-alanine => ADP + H+ + Phosphate + UDP-N-acetylmuramoyl-L-alanyl-D-glutamate | cytosol | 6.3.2.9 | CLOINNGCF_022693425_11010 | -
UDP-N-acetylmuramoyl-L-alanyl-D-glutamyl-meso-2,6-diaminopimelate synthetase | Meso-2,6-Diaminoheptanedioate + ATP + UDP-N-acetylmuramoyl-L-alanyl-D-glutamate => ADP + H+ + Phosphate + UDP-N-acetylmuramoyl-L-alanyl-D-gamma-glutamyl-meso-2,6-diaminopimelate | cytosol | 6.3.2.13 | CLOINNGCF_022693425_02485 | -
UTP-glucose-1-phosphate uridylyltransferase (irreversible) | D-Glucose 1-phosphate + H+ + UTP => Diphosphate + UDPglucose | cytosol | 2.7.7.64, 2.7.7.9 | CLOINNGCF_022693425_01605 | -
Glutamine-fructose-6-phosphate transaminase | D-Fructose 6-phosphate + L-Glutamine => D-Glucosamine 6-phosphate + L-Glutamate | cytosol | 2.6.1.16 | CLOINNGCF_022693425_07440 or CLOINNGCF_022693425_10260 or CLOINNGCF_022693425_14735 | -
Phosphoglucosamine mutase | D-Glucosamine 1-phosphate <=> D-Glucosamine 6-phosphate | cytosol | 5.4.2.10 | CLOINNGCF_022693425_17820 | -
Glutamate racemase | D-Glutamate <=> L-Glutamate | cytosol | 5.1.1.3 | CLOINNGCF_022693425_05000 | -
Myo-inositol 1-phosphatase | H2O + 1D-myo-Inositol 1-phosphate => Myo-Inositol + Phosphate | cytosol | 3.1.3.25 | CLOINNGCF_022693425_03200 or CLOINNGCF_022693425_18540 | -
Undecaprenyl-diphosphatase | H2O + Undecaprenyl diphosphate => H+ + Phosphate + Undecaprenyl phosphate | cytosol | - | CLOINNGCF_022693425_11005 | -